Diacylglycerol O-acyltransferase (Diacylglycerol O-acyltransferase 1, Dgat1, UniProt Q9ERM3) (part 32 of 33)

Organism: Rattus norvegicus

Reactions catalysed
DG(i-21:0/12:0/0:0) + Anteisoheptadecanoyl-CoA => TG(i-21:0/12:0/a-17:0) + Coenzyme A
DG(i-21:0/12:0/0:0) + Isododecanoyl-CoA => TG(i-21:0/12:0/i-12:0) + Coenzyme A
DG(i-21:0/12:0/0:0) + Isotridecanoyl-CoA => TG(i-21:0/12:0/i-13:0) + Coenzyme A
DG(i-21:0/12:0/0:0) + Isotetradecanoyl-CoA => TG(i-21:0/12:0/i-14:0) + Coenzyme A
DG(i-21:0/12:0/0:0) + Isopentadecanoyl-CoA => TG(i-21:0/12:0/i-15:0) + Coenzyme A
DG(i-21:0/12:0/0:0) + Isohexadecanoyl-CoA => TG(i-21:0/12:0/i-16:0) + Coenzyme A
DG(i-21:0/12:0/0:0) + Isoheptadecanoyl-CoA => TG(i-21:0/12:0/i-17:0) + Coenzyme A
DG(i-21:0/12:0/0:0) + Isooctadecanoyl-CoA => TG(i-21:0/12:0/i-18:0) + Coenzyme A
DG(i-21:0/12:0/0:0) + Isodocosanoyl-CoA => TG(i-21:0/12:0/i-22:0) + Coenzyme A
DG(i-21:0/12:0/0:0) + Isotetracosanoyl-CoA => TG(i-21:0/12:0/i-24:0) + Coenzyme A
DG(i-21:0/13:0/0:0) + Tridecanoyl-CoA => TG(i-21:0/13:0/13:0) + Coenzyme A
DG(i-21:0/13:0/0:0) + Tetradecanoyl-CoA  => TG(i-21:0/13:0/14:0) + Coenzyme A
DG(i-21:0/13:0/0:0) + Pentadecanoyl-CoA => TG(i-21:0/13:0/15:0) + Coenzyme A
DG(i-21:0/13:0/0:0) + Palmityl-CoA => TG(i-21:0/13:0/16:0) + Coenzyme A
DG(i-21:0/13:0/0:0) + Heptadecanoyl-CoA => TG(i-21:0/13:0/17:0) + Coenzyme A
DG(i-21:0/13:0/0:0) + Stearoyl-CoA => TG(i-21:0/13:0/18:0) + Coenzyme A
DG(i-21:0/13:0/0:0) + Anteisotridecanoyl-CoA => TG(i-21:0/13:0/a-13:0) + Coenzyme A
DG(i-21:0/13:0/0:0) + Anteisopentadecanoyl-CoA => TG(i-21:0/13:0/a-15:0) + Coenzyme A
DG(i-21:0/13:0/0:0) + Anteisoheptadecanoyl-CoA => TG(i-21:0/13:0/a-17:0) + Coenzyme A
DG(i-21:0/13:0/0:0) + Isododecanoyl-CoA => TG(i-21:0/13:0/i-12:0) + Coenzyme A
DG(i-21:0/13:0/0:0) + Isotridecanoyl-CoA => TG(i-21:0/13:0/i-13:0) + Coenzyme A
DG(i-21:0/13:0/0:0) + Isotetradecanoyl-CoA => TG(i-21:0/13:0/i-14:0) + Coenzyme A
DG(i-21:0/13:0/0:0) + Isopentadecanoyl-CoA => TG(i-21:0/13:0/i-15:0) + Coenzyme A
DG(i-21:0/13:0/0:0) + Isohexadecanoyl-CoA => TG(i-21:0/13:0/i-16:0) + Coenzyme A
DG(i-21:0/13:0/0:0) + Isoheptadecanoyl-CoA => TG(i-21:0/13:0/i-17:0) + Coenzyme A
DG(i-21:0/13:0/0:0) + Isooctadecanoyl-CoA => TG(i-21:0/13:0/i-18:0) + Coenzyme A
DG(i-21:0/13:0/0:0) + Isodocosanoyl-CoA => TG(i-21:0/13:0/i-22:0) + Coenzyme A
DG(i-21:0/13:0/0:0) + Isotetracosanoyl-CoA => TG(i-21:0/13:0/i-24:0) + Coenzyme A
DG(i-21:0/14:0/0:0) + Tetradecanoyl-CoA  => TG(i-21:0/14:0/14:0) + Coenzyme A
DG(i-21:0/14:0/0:0) + Pentadecanoyl-CoA => TG(i-21:0/14:0/15:0) + Coenzyme A
DG(i-21:0/14:0/0:0) + Palmityl-CoA => TG(i-21:0/14:0/16:0) + Coenzyme A
DG(i-21:0/14:0/0:0) + Heptadecanoyl-CoA => TG(i-21:0/14:0/17:0) + Coenzyme A
DG(i-21:0/14:0/0:0) + Stearoyl-CoA => TG(i-21:0/14:0/18:0) + Coenzyme A
DG(i-21:0/14:0/0:0) + Anteisotridecanoyl-CoA => TG(i-21:0/14:0/a-13:0) + Coenzyme A
DG(i-21:0/14:0/0:0) + Anteisopentadecanoyl-CoA => TG(i-21:0/14:0/a-15:0) + Coenzyme A
DG(i-21:0/14:0/0:0) + Anteisoheptadecanoyl-CoA => TG(i-21:0/14:0/a-17:0) + Coenzyme A
DG(i-21:0/14:0/0:0) + Isododecanoyl-CoA => TG(i-21:0/14:0/i-12:0) + Coenzyme A
DG(i-21:0/14:0/0:0) + Isotridecanoyl-CoA => TG(i-21:0/14:0/i-13:0) + Coenzyme A
DG(i-21:0/14:0/0:0) + Isotetradecanoyl-CoA => TG(i-21:0/14:0/i-14:0) + Coenzyme A
DG(i-21:0/14:0/0:0) + Isopentadecanoyl-CoA => TG(i-21:0/14:0/i-15:0) + Coenzyme A
DG(i-21:0/14:0/0:0) + Isohexadecanoyl-CoA => TG(i-21:0/14:0/i-16:0) + Coenzyme A
DG(i-21:0/14:0/0:0) + Isoheptadecanoyl-CoA => TG(i-21:0/14:0/i-17:0) + Coenzyme A
DG(i-21:0/14:0/0:0) + Isooctadecanoyl-CoA => TG(i-21:0/14:0/i-18:0) + Coenzyme A
DG(i-21:0/14:0/0:0) + Isodocosanoyl-CoA => TG(i-21:0/14:0/i-22:0) + Coenzyme A
DG(i-21:0/14:0/0:0) + Isotetracosanoyl-CoA => TG(i-21:0/14:0/i-24:0) + Coenzyme A
DG(i-21:0/15:0/0:0) + Pentadecanoyl-CoA => TG(i-21:0/15:0/15:0) + Coenzyme A
DG(i-21:0/15:0/0:0) + Palmityl-CoA => TG(i-21:0/15:0/16:0) + Coenzyme A
DG(i-21:0/15:0/0:0) + Heptadecanoyl-CoA => TG(i-21:0/15:0/17:0) + Coenzyme A
DG(i-21:0/15:0/0:0) + Stearoyl-CoA => TG(i-21:0/15:0/18:0) + Coenzyme A
DG(i-21:0/15:0/0:0) + Anteisotridecanoyl-CoA => TG(i-21:0/15:0/a-13:0) + Coenzyme A
DG(i-21:0/15:0/0:0) + Anteisopentadecanoyl-CoA => TG(i-21:0/15:0/a-15:0) + Coenzyme A
DG(i-21:0/15:0/0:0) + Anteisoheptadecanoyl-CoA => TG(i-21:0/15:0/a-17:0) + Coenzyme A
DG(i-21:0/15:0/0:0) + Isododecanoyl-CoA => TG(i-21:0/15:0/i-12:0) + Coenzyme A
DG(i-21:0/15:0/0:0) + Isotridecanoyl-CoA => TG(i-21:0/15:0/i-13:0) + Coenzyme A
DG(i-21:0/15:0/0:0) + Isotetradecanoyl-CoA => TG(i-21:0/15:0/i-14:0) + Coenzyme A
DG(i-21:0/15:0/0:0) + Isopentadecanoyl-CoA => TG(i-21:0/15:0/i-15:0) + Coenzyme A
DG(i-21:0/15:0/0:0) + Isohexadecanoyl-CoA => TG(i-21:0/15:0/i-16:0) + Coenzyme A
DG(i-21:0/15:0/0:0) + Isoheptadecanoyl-CoA => TG(i-21:0/15:0/i-17:0) + Coenzyme A
DG(i-21:0/15:0/0:0) + Isooctadecanoyl-CoA => TG(i-21:0/15:0/i-18:0) + Coenzyme A
DG(i-21:0/15:0/0:0) + Isodocosanoyl-CoA => TG(i-21:0/15:0/i-22:0) + Coenzyme A
DG(i-21:0/15:0/0:0) + Isotetracosanoyl-CoA => TG(i-21:0/15:0/i-24:0) + Coenzyme A
DG(i-21:0/16:0/0:0) + Palmityl-CoA => TG(i-21:0/16:0/16:0) + Coenzyme A
DG(i-21:0/16:0/0:0) + Heptadecanoyl-CoA => TG(i-21:0/16:0/17:0) + Coenzyme A
DG(i-21:0/16:0/0:0) + Stearoyl-CoA => TG(i-21:0/16:0/18:0) + Coenzyme A
DG(i-21:0/16:0/0:0) + Anteisotridecanoyl-CoA => TG(i-21:0/16:0/a-13:0) + Coenzyme A
DG(i-21:0/16:0/0:0) + Anteisopentadecanoyl-CoA => TG(i-21:0/16:0/a-15:0) + Coenzyme A
DG(i-21:0/16:0/0:0) + Anteisoheptadecanoyl-CoA => TG(i-21:0/16:0/a-17:0) + Coenzyme A
DG(i-21:0/16:0/0:0) + Isododecanoyl-CoA => TG(i-21:0/16:0/i-12:0) + Coenzyme A
DG(i-21:0/16:0/0:0) + Isotridecanoyl-CoA => TG(i-21:0/16:0/i-13:0) + Coenzyme A
DG(i-21:0/16:0/0:0) + Isotetradecanoyl-CoA => TG(i-21:0/16:0/i-14:0) + Coenzyme A
DG(i-21:0/16:0/0:0) + Isopentadecanoyl-CoA => TG(i-21:0/16:0/i-15:0) + Coenzyme A
DG(i-21:0/16:0/0:0) + Isohexadecanoyl-CoA => TG(i-21:0/16:0/i-16:0) + Coenzyme A
DG(i-21:0/16:0/0:0) + Isoheptadecanoyl-CoA => TG(i-21:0/16:0/i-17:0) + Coenzyme A
DG(i-21:0/16:0/0:0) + Isooctadecanoyl-CoA => TG(i-21:0/16:0/i-18:0) + Coenzyme A
DG(i-21:0/16:0/0:0) + Isodocosanoyl-CoA => TG(i-21:0/16:0/i-22:0) + Coenzyme A
DG(i-21:0/16:0/0:0) + Isotetracosanoyl-CoA => TG(i-21:0/16:0/i-24:0) + Coenzyme A
DG(i-21:0/17:0/0:0) + Heptadecanoyl-CoA => TG(i-21:0/17:0/17:0) + Coenzyme A
DG(i-21:0/17:0/0:0) + Stearoyl-CoA => TG(i-21:0/17:0/18:0) + Coenzyme A
DG(i-21:0/17:0/0:0) + Anteisotridecanoyl-CoA => TG(i-21:0/17:0/a-13:0) + Coenzyme A
DG(i-21:0/17:0/0:0) + Anteisopentadecanoyl-CoA => TG(i-21:0/17:0/a-15:0) + Coenzyme A
DG(i-21:0/17:0/0:0) + Anteisoheptadecanoyl-CoA => TG(i-21:0/17:0/a-17:0) + Coenzyme A
DG(i-21:0/17:0/0:0) + Isododecanoyl-CoA => TG(i-21:0/17:0/i-12:0) + Coenzyme A
DG(i-21:0/17:0/0:0) + Isotridecanoyl-CoA => TG(i-21:0/17:0/i-13:0) + Coenzyme A
DG(i-21:0/17:0/0:0) + Isotetradecanoyl-CoA => TG(i-21:0/17:0/i-14:0) + Coenzyme A
DG(i-21:0/17:0/0:0) + Isopentadecanoyl-CoA => TG(i-21:0/17:0/i-15:0) + Coenzyme A
DG(i-21:0/17:0/0:0) + Isohexadecanoyl-CoA => TG(i-21:0/17:0/i-16:0) + Coenzyme A
DG(i-21:0/17:0/0:0) + Isoheptadecanoyl-CoA => TG(i-21:0/17:0/i-17:0) + Coenzyme A
DG(i-21:0/17:0/0:0) + Isooctadecanoyl-CoA => TG(i-21:0/17:0/i-18:0) + Coenzyme A
DG(i-21:0/17:0/0:0) + Isodocosanoyl-CoA => TG(i-21:0/17:0/i-22:0) + Coenzyme A
DG(i-21:0/17:0/0:0) + Isotetracosanoyl-CoA => TG(i-21:0/17:0/i-24:0) + Coenzyme A
DG(i-21:0/18:0/0:0) + Stearoyl-CoA => TG(i-21:0/18:0/18:0) + Coenzyme A
DG(i-21:0/18:0/0:0) + Anteisotridecanoyl-CoA => TG(i-21:0/18:0/a-13:0) + Coenzyme A
DG(i-21:0/18:0/0:0) + Anteisopentadecanoyl-CoA => TG(i-21:0/18:0/a-15:0) + Coenzyme A
DG(i-21:0/18:0/0:0) + Anteisoheptadecanoyl-CoA => TG(i-21:0/18:0/a-17:0) + Coenzyme A
DG(i-21:0/18:0/0:0) + Isododecanoyl-CoA => TG(i-21:0/18:0/i-12:0) + Coenzyme A
DG(i-21:0/18:0/0:0) + Isotridecanoyl-CoA => TG(i-21:0/18:0/i-13:0) + Coenzyme A
DG(i-21:0/18:0/0:0) + Isotetradecanoyl-CoA => TG(i-21:0/18:0/i-14:0) + Coenzyme A
DG(i-21:0/18:0/0:0) + Isopentadecanoyl-CoA => TG(i-21:0/18:0/i-15:0) + Coenzyme A
DG(i-21:0/18:0/0:0) + Isohexadecanoyl-CoA => TG(i-21:0/18:0/i-16:0) + Coenzyme A
DG(i-21:0/18:0/0:0) + Isoheptadecanoyl-CoA => TG(i-21:0/18:0/i-17:0) + Coenzyme A
DG(i-21:0/18:0/0:0) + Isooctadecanoyl-CoA => TG(i-21:0/18:0/i-18:0) + Coenzyme A
DG(i-21:0/18:0/0:0) + Isodocosanoyl-CoA => TG(i-21:0/18:0/i-22:0) + Coenzyme A
DG(i-21:0/18:0/0:0) + Isotetracosanoyl-CoA => TG(i-21:0/18:0/i-24:0) + Coenzyme A
DG(i-21:0/a-13:0/0:0) + Anteisotridecanoyl-CoA => TG(i-21:0/a-13:0/a-13:0) + Coenzyme A
DG(i-21:0/a-13:0/0:0) + Anteisopentadecanoyl-CoA => TG(i-21:0/a-13:0/a-15:0) + Coenzyme A
DG(i-21:0/a-13:0/0:0) + Anteisoheptadecanoyl-CoA => TG(i-21:0/a-13:0/a-17:0) + Coenzyme A
DG(i-21:0/a-13:0/0:0) + Isododecanoyl-CoA => TG(i-21:0/a-13:0/i-12:0) + Coenzyme A
DG(i-21:0/a-13:0/0:0) + Isotridecanoyl-CoA => TG(i-21:0/a-13:0/i-13:0) + Coenzyme A
DG(i-21:0/a-13:0/0:0) + Isotetradecanoyl-CoA => TG(i-21:0/a-13:0/i-14:0) + Coenzyme A
DG(i-21:0/a-13:0/0:0) + Isopentadecanoyl-CoA => TG(i-21:0/a-13:0/i-15:0) + Coenzyme A
DG(i-21:0/a-13:0/0:0) + Isohexadecanoyl-CoA => TG(i-21:0/a-13:0/i-16:0) + Coenzyme A
DG(i-21:0/a-13:0/0:0) + Isoheptadecanoyl-CoA => TG(i-21:0/a-13:0/i-17:0) + Coenzyme A
DG(i-21:0/a-13:0/0:0) + Isooctadecanoyl-CoA => TG(i-21:0/a-13:0/i-18:0) + Coenzyme A
DG(i-21:0/a-13:0/0:0) + Isodocosanoyl-CoA => TG(i-21:0/a-13:0/i-22:0) + Coenzyme A
DG(i-21:0/a-13:0/0:0) + Isotetracosanoyl-CoA => TG(i-21:0/a-13:0/i-24:0) + Coenzyme A
DG(i-21:0/a-15:0/0:0) + Anteisopentadecanoyl-CoA => TG(i-21:0/a-15:0/a-15:0) + Coenzyme A
DG(i-21:0/a-15:0/0:0) + Anteisoheptadecanoyl-CoA => TG(i-21:0/a-15:0/a-17:0) + Coenzyme A
DG(i-21:0/a-15:0/0:0) + Isododecanoyl-CoA => TG(i-21:0/a-15:0/i-12:0) + Coenzyme A
DG(i-21:0/a-15:0/0:0) + Isotridecanoyl-CoA => TG(i-21:0/a-15:0/i-13:0) + Coenzyme A
DG(i-21:0/a-15:0/0:0) + Isotetradecanoyl-CoA => TG(i-21:0/a-15:0/i-14:0) + Coenzyme A
DG(i-21:0/a-15:0/0:0) + Isopentadecanoyl-CoA => TG(i-21:0/a-15:0/i-15:0) + Coenzyme A
DG(i-21:0/a-15:0/0:0) + Isohexadecanoyl-CoA => TG(i-21:0/a-15:0/i-16:0) + Coenzyme A
DG(i-21:0/a-15:0/0:0) + Isoheptadecanoyl-CoA => TG(i-21:0/a-15:0/i-17:0) + Coenzyme A
DG(i-21:0/a-15:0/0:0) + Isooctadecanoyl-CoA => TG(i-21:0/a-15:0/i-18:0) + Coenzyme A
DG(i-21:0/a-15:0/0:0) + Isodocosanoyl-CoA => TG(i-21:0/a-15:0/i-22:0) + Coenzyme A
DG(i-21:0/a-15:0/0:0) + Isotetracosanoyl-CoA => TG(i-21:0/a-15:0/i-24:0) + Coenzyme A
DG(i-21:0/a-17:0/0:0) + Anteisoheptadecanoyl-CoA => TG(i-21:0/a-17:0/a-17:0) + Coenzyme A
DG(i-21:0/a-17:0/0:0) + Isododecanoyl-CoA => TG(i-21:0/a-17:0/i-12:0) + Coenzyme A
DG(i-21:0/a-17:0/0:0) + Isotridecanoyl-CoA => TG(i-21:0/a-17:0/i-13:0) + Coenzyme A
DG(i-21:0/a-17:0/0:0) + Isotetradecanoyl-CoA => TG(i-21:0/a-17:0/i-14:0) + Coenzyme A
DG(i-21:0/a-17:0/0:0) + Isopentadecanoyl-CoA => TG(i-21:0/a-17:0/i-15:0) + Coenzyme A
DG(i-21:0/a-17:0/0:0) + Isohexadecanoyl-CoA => TG(i-21:0/a-17:0/i-16:0) + Coenzyme A
DG(i-21:0/a-17:0/0:0) + Isoheptadecanoyl-CoA => TG(i-21:0/a-17:0/i-17:0) + Coenzyme A
DG(i-21:0/a-17:0/0:0) + Isooctadecanoyl-CoA => TG(i-21:0/a-17:0/i-18:0) + Coenzyme A
DG(i-21:0/a-17:0/0:0) + Isodocosanoyl-CoA => TG(i-21:0/a-17:0/i-22:0) + Coenzyme A
DG(i-21:0/a-17:0/0:0) + Isotetracosanoyl-CoA => TG(i-21:0/a-17:0/i-24:0) + Coenzyme A
DG(i-21:0/i-12:0/0:0) + Isododecanoyl-CoA => TG(i-21:0/i-12:0/i-12:0) + Coenzyme A
DG(i-21:0/i-12:0/0:0) + Isotridecanoyl-CoA => TG(i-21:0/i-12:0/i-13:0) + Coenzyme A
DG(i-21:0/i-12:0/0:0) + Isotetradecanoyl-CoA => TG(i-21:0/i-12:0/i-14:0) + Coenzyme A
DG(i-21:0/i-12:0/0:0) + Isopentadecanoyl-CoA => TG(i-21:0/i-12:0/i-15:0) + Coenzyme A
DG(i-21:0/i-12:0/0:0) + Isohexadecanoyl-CoA => TG(i-21:0/i-12:0/i-16:0) + Coenzyme A
DG(i-21:0/i-12:0/0:0) + Isoheptadecanoyl-CoA => TG(i-21:0/i-12:0/i-17:0) + Coenzyme A
DG(i-21:0/i-12:0/0:0) + Isooctadecanoyl-CoA => TG(i-21:0/i-12:0/i-18:0) + Coenzyme A
DG(i-21:0/i-12:0/0:0) + Isodocosanoyl-CoA => TG(i-21:0/i-12:0/i-22:0) + Coenzyme A
DG(i-21:0/i-12:0/0:0) + Isotetracosanoyl-CoA => TG(i-21:0/i-12:0/i-24:0) + Coenzyme A
DG(i-21:0/i-13:0/0:0) + Isotridecanoyl-CoA => TG(i-21:0/i-13:0/i-13:0) + Coenzyme A
DG(i-21:0/i-13:0/0:0) + Isotetradecanoyl-CoA => TG(i-21:0/i-13:0/i-14:0) + Coenzyme A
DG(i-21:0/i-13:0/0:0) + Isopentadecanoyl-CoA => TG(i-21:0/i-13:0/i-15:0) + Coenzyme A
DG(i-21:0/i-13:0/0:0) + Isohexadecanoyl-CoA => TG(i-21:0/i-13:0/i-16:0) + Coenzyme A
DG(i-21:0/i-13:0/0:0) + Isoheptadecanoyl-CoA => TG(i-21:0/i-13:0/i-17:0) + Coenzyme A
DG(i-21:0/i-13:0/0:0) + Isooctadecanoyl-CoA => TG(i-21:0/i-13:0/i-18:0) + Coenzyme A
DG(i-21:0/i-13:0/0:0) + Isodocosanoyl-CoA => TG(i-21:0/i-13:0/i-22:0) + Coenzyme A
DG(i-21:0/i-13:0/0:0) + Isotetracosanoyl-CoA => TG(i-21:0/i-13:0/i-24:0) + Coenzyme A
DG(i-21:0/i-14:0/0:0) + Isotetradecanoyl-CoA => TG(i-21:0/i-14:0/i-14:0) + Coenzyme A
DG(i-21:0/i-14:0/0:0) + Isopentadecanoyl-CoA => TG(i-21:0/i-14:0/i-15:0) + Coenzyme A
DG(i-21:0/i-14:0/0:0) + Isohexadecanoyl-CoA => TG(i-21:0/i-14:0/i-16:0) + Coenzyme A
DG(i-21:0/i-14:0/0:0) + Isoheptadecanoyl-CoA => TG(i-21:0/i-14:0/i-17:0) + Coenzyme A
DG(i-21:0/i-14:0/0:0) + Isooctadecanoyl-CoA => TG(i-21:0/i-14:0/i-18:0) + Coenzyme A
DG(i-21:0/i-14:0/0:0) + Isodocosanoyl-CoA => TG(i-21:0/i-14:0/i-22:0) + Coenzyme A
DG(i-21:0/i-14:0/0:0) + Isotetracosanoyl-CoA => TG(i-21:0/i-14:0/i-24:0) + Coenzyme A
DG(i-21:0/i-15:0/0:0) + Isopentadecanoyl-CoA => TG(i-21:0/i-15:0/i-15:0) + Coenzyme A
DG(i-21:0/i-15:0/0:0) + Isohexadecanoyl-CoA => TG(i-21:0/i-15:0/i-16:0) + Coenzyme A
DG(i-21:0/i-15:0/0:0) + Isoheptadecanoyl-CoA => TG(i-21:0/i-15:0/i-17:0) + Coenzyme A
DG(i-21:0/i-15:0/0:0) + Isooctadecanoyl-CoA => TG(i-21:0/i-15:0/i-18:0) + Coenzyme A
DG(i-21:0/i-15:0/0:0) + Isodocosanoyl-CoA => TG(i-21:0/i-15:0/i-22:0) + Coenzyme A
DG(i-21:0/i-15:0/0:0) + Isotetracosanoyl-CoA => TG(i-21:0/i-15:0/i-24:0) + Coenzyme A
DG(i-21:0/i-16:0/0:0) + Isohexadecanoyl-CoA => TG(i-21:0/i-16:0/i-16:0) + Coenzyme A
DG(i-21:0/i-16:0/0:0) + Isoheptadecanoyl-CoA => TG(i-21:0/i-16:0/i-17:0) + Coenzyme A
DG(i-21:0/i-16:0/0:0) + Isooctadecanoyl-CoA => TG(i-21:0/i-16:0/i-18:0) + Coenzyme A
DG(i-21:0/i-16:0/0:0) + Isodocosanoyl-CoA => TG(i-21:0/i-16:0/i-22:0) + Coenzyme A
DG(i-21:0/i-16:0/0:0) + Isotetracosanoyl-CoA => TG(i-21:0/i-16:0/i-24:0) + Coenzyme A
DG(i-21:0/i-17:0/0:0) + Isoheptadecanoyl-CoA => TG(i-21:0/i-17:0/i-17:0) + Coenzyme A
DG(i-21:0/i-17:0/0:0) + Isooctadecanoyl-CoA => TG(i-21:0/i-17:0/i-18:0) + Coenzyme A
DG(i-21:0/i-17:0/0:0) + Isodocosanoyl-CoA => TG(i-21:0/i-17:0/i-22:0) + Coenzyme A
DG(i-21:0/i-17:0/0:0) + Isotetracosanoyl-CoA => TG(i-21:0/i-17:0/i-24:0) + Coenzyme A
DG(i-21:0/i-18:0/0:0) + Isooctadecanoyl-CoA => TG(i-21:0/i-18:0/i-18:0) + Coenzyme A
DG(i-21:0/i-18:0/0:0) + Isodocosanoyl-CoA => TG(i-21:0/i-18:0/i-22:0) + Coenzyme A
DG(i-21:0/i-18:0/0:0) + Isotetracosanoyl-CoA => TG(i-21:0/i-18:0/i-24:0) + Coenzyme A
DG(i-21:0/i-21:0/0:0) + Lauroyl-CoA => TG(i-21:0/i-21:0/12:0) + Coenzyme A
DG(i-21:0/i-21:0/0:0) + Tridecanoyl-CoA => TG(i-21:0/i-21:0/13:0) + Coenzyme A
DG(i-21:0/i-21:0/0:0) + Tetradecanoyl-CoA  => TG(i-21:0/i-21:0/14:0) + Coenzyme A
DG(i-21:0/i-21:0/0:0) + Pentadecanoyl-CoA => TG(i-21:0/i-21:0/15:0) + Coenzyme A
DG(i-21:0/i-21:0/0:0) + Palmityl-CoA => TG(i-21:0/i-21:0/16:0) + Coenzyme A
DG(i-21:0/i-21:0/0:0) + Heptadecanoyl-CoA => TG(i-21:0/i-21:0/17:0) + Coenzyme A
DG(i-21:0/i-21:0/0:0) + Stearoyl-CoA => TG(i-21:0/i-21:0/18:0) + Coenzyme A
DG(i-21:0/i-21:0/0:0) + Anteisotridecanoyl-CoA => TG(i-21:0/i-21:0/a-13:0) + Coenzyme A
DG(i-21:0/i-21:0/0:0) + Anteisopentadecanoyl-CoA => TG(i-21:0/i-21:0/a-15:0) + Coenzyme A
DG(i-21:0/i-21:0/0:0) + Anteisoheptadecanoyl-CoA => TG(i-21:0/i-21:0/a-17:0) + Coenzyme A
DG(i-21:0/i-21:0/0:0) + Isododecanoyl-CoA => TG(i-21:0/i-21:0/i-12:0) + Coenzyme A
DG(i-21:0/i-21:0/0:0) + Isotridecanoyl-CoA => TG(i-21:0/i-21:0/i-13:0) + Coenzyme A
DG(i-21:0/i-21:0/0:0) + Isotetradecanoyl-CoA => TG(i-21:0/i-21:0/i-14:0) + Coenzyme A
DG(i-21:0/i-21:0/0:0) + Isopentadecanoyl-CoA => TG(i-21:0/i-21:0/i-15:0) + Coenzyme A
DG(i-21:0/i-21:0/0:0) + Isohexadecanoyl-CoA => TG(i-21:0/i-21:0/i-16:0) + Coenzyme A
DG(i-21:0/i-21:0/0:0) + Isoheptadecanoyl-CoA => TG(i-21:0/i-21:0/i-17:0) + Coenzyme A
DG(i-21:0/i-21:0/0:0) + Isooctadecanoyl-CoA => TG(i-21:0/i-21:0/i-18:0) + Coenzyme A
DG(i-21:0/i-21:0/0:0) + Isoheneicosanoyl-CoA => TG(i-21:0/i-21:0/i-21:0) + Coenzyme A
DG(i-21:0/i-21:0/0:0) + Isodocosanoyl-CoA => TG(i-21:0/i-21:0/i-22:0) + Coenzyme A
DG(i-21:0/i-21:0/0:0) + Isotetracosanoyl-CoA => TG(i-21:0/i-21:0/i-24:0) + Coenzyme A
DG(i-21:0/i-22:0/0:0) + Isodocosanoyl-CoA => TG(i-21:0/i-22:0/i-22:0) + Coenzyme A
DG(i-21:0/i-22:0/0:0) + Isotetracosanoyl-CoA => TG(i-21:0/i-22:0/i-24:0) + Coenzyme A
DG(i-21:0/i-24:0/0:0) + Isotetracosanoyl-CoA => TG(i-21:0/i-24:0/i-24:0) + Coenzyme A
DG(i-22:0/12:0/0:0) + Lauroyl-CoA => TG(i-22:0/12:0/12:0) + Coenzyme A
DG(i-22:0/12:0/0:0) + Tridecanoyl-CoA => TG(i-22:0/12:0/13:0) + Coenzyme A
DG(i-22:0/12:0/0:0) + Tetradecanoyl-CoA  => TG(i-22:0/12:0/14:0) + Coenzyme A
DG(i-22:0/12:0/0:0) + Pentadecanoyl-CoA => TG(i-22:0/12:0/15:0) + Coenzyme A
DG(i-22:0/12:0/0:0) + Palmityl-CoA => TG(i-22:0/12:0/16:0) + Coenzyme A
DG(i-22:0/12:0/0:0) + Heptadecanoyl-CoA => TG(i-22:0/12:0/17:0) + Coenzyme A
DG(i-22:0/12:0/0:0) + Stearoyl-CoA => TG(i-22:0/12:0/18:0) + Coenzyme A
DG(i-22:0/12:0/0:0) + Anteisotridecanoyl-CoA => TG(i-22:0/12:0/a-13:0) + Coenzyme A
DG(i-22:0/12:0/0:0) + Anteisopentadecanoyl-CoA => TG(i-22:0/12:0/a-15:0) + Coenzyme A
DG(i-22:0/12:0/0:0) + Anteisoheptadecanoyl-CoA => TG(i-22:0/12:0/a-17:0) + Coenzyme A
DG(i-22:0/12:0/0:0) + Isododecanoyl-CoA => TG(i-22:0/12:0/i-12:0) + Coenzyme A
DG(i-22:0/12:0/0:0) + Isotridecanoyl-CoA => TG(i-22:0/12:0/i-13:0) + Coenzyme A
DG(i-22:0/12:0/0:0) + Isotetradecanoyl-CoA => TG(i-22:0/12:0/i-14:0) + Coenzyme A
DG(i-22:0/12:0/0:0) + Isopentadecanoyl-CoA => TG(i-22:0/12:0/i-15:0) + Coenzyme A
DG(i-22:0/12:0/0:0) + Isohexadecanoyl-CoA => TG(i-22:0/12:0/i-16:0) + Coenzyme A
DG(i-22:0/12:0/0:0) + Isoheptadecanoyl-CoA => TG(i-22:0/12:0/i-17:0) + Coenzyme A
DG(i-22:0/12:0/0:0) + Isooctadecanoyl-CoA => TG(i-22:0/12:0/i-18:0) + Coenzyme A
DG(i-22:0/12:0/0:0) + Isotetracosanoyl-CoA => TG(i-22:0/12:0/i-24:0) + Coenzyme A
DG(i-22:0/13:0/0:0) + Tridecanoyl-CoA => TG(i-22:0/13:0/13:0) + Coenzyme A
DG(i-22:0/13:0/0:0) + Tetradecanoyl-CoA  => TG(i-22:0/13:0/14:0) + Coenzyme A
DG(i-22:0/13:0/0:0) + Pentadecanoyl-CoA => TG(i-22:0/13:0/15:0) + Coenzyme A
DG(i-22:0/13:0/0:0) + Palmityl-CoA => TG(i-22:0/13:0/16:0) + Coenzyme A
DG(i-22:0/13:0/0:0) + Heptadecanoyl-CoA => TG(i-22:0/13:0/17:0) + Coenzyme A
DG(i-22:0/13:0/0:0) + Stearoyl-CoA => TG(i-22:0/13:0/18:0) + Coenzyme A
DG(i-22:0/13:0/0:0) + Anteisotridecanoyl-CoA => TG(i-22:0/13:0/a-13:0) + Coenzyme A
DG(i-22:0/13:0/0:0) + Anteisopentadecanoyl-CoA => TG(i-22:0/13:0/a-15:0) + Coenzyme A
DG(i-22:0/13:0/0:0) + Anteisoheptadecanoyl-CoA => TG(i-22:0/13:0/a-17:0) + Coenzyme A
DG(i-22:0/13:0/0:0) + Isododecanoyl-CoA => TG(i-22:0/13:0/i-12:0) + Coenzyme A
DG(i-22:0/13:0/0:0) + Isotridecanoyl-CoA => TG(i-22:0/13:0/i-13:0) + Coenzyme A
DG(i-22:0/13:0/0:0) + Isotetradecanoyl-CoA => TG(i-22:0/13:0/i-14:0) + Coenzyme A
DG(i-22:0/13:0/0:0) + Isopentadecanoyl-CoA => TG(i-22:0/13:0/i-15:0) + Coenzyme A
DG(i-22:0/13:0/0:0) + Isohexadecanoyl-CoA => TG(i-22:0/13:0/i-16:0) + Coenzyme A
DG(i-22:0/13:0/0:0) + Isoheptadecanoyl-CoA => TG(i-22:0/13:0/i-17:0) + Coenzyme A
DG(i-22:0/13:0/0:0) + Isooctadecanoyl-CoA => TG(i-22:0/13:0/i-18:0) + Coenzyme A
DG(i-22:0/13:0/0:0) + Isotetracosanoyl-CoA => TG(i-22:0/13:0/i-24:0) + Coenzyme A
DG(i-22:0/14:0/0:0) + Tetradecanoyl-CoA  => TG(i-22:0/14:0/14:0) + Coenzyme A
DG(i-22:0/14:0/0:0) + Pentadecanoyl-CoA => TG(i-22:0/14:0/15:0) + Coenzyme A
DG(i-22:0/14:0/0:0) + Palmityl-CoA => TG(i-22:0/14:0/16:0) + Coenzyme A
DG(i-22:0/14:0/0:0) + Heptadecanoyl-CoA => TG(i-22:0/14:0/17:0) + Coenzyme A
DG(i-22:0/14:0/0:0) + Stearoyl-CoA => TG(i-22:0/14:0/18:0) + Coenzyme A
DG(i-22:0/14:0/0:0) + Anteisotridecanoyl-CoA => TG(i-22:0/14:0/a-13:0) + Coenzyme A
DG(i-22:0/14:0/0:0) + Anteisopentadecanoyl-CoA => TG(i-22:0/14:0/a-15:0) + Coenzyme A
DG(i-22:0/14:0/0:0) + Anteisoheptadecanoyl-CoA => TG(i-22:0/14:0/a-17:0) + Coenzyme A
DG(i-22:0/14:0/0:0) + Isododecanoyl-CoA => TG(i-22:0/14:0/i-12:0) + Coenzyme A
DG(i-22:0/14:0/0:0) + Isotridecanoyl-CoA => TG(i-22:0/14:0/i-13:0) + Coenzyme A
DG(i-22:0/14:0/0:0) + Isotetradecanoyl-CoA => TG(i-22:0/14:0/i-14:0) + Coenzyme A
DG(i-22:0/14:0/0:0) + Isopentadecanoyl-CoA => TG(i-22:0/14:0/i-15:0) + Coenzyme A
DG(i-22:0/14:0/0:0) + Isohexadecanoyl-CoA => TG(i-22:0/14:0/i-16:0) + Coenzyme A
DG(i-22:0/14:0/0:0) + Isoheptadecanoyl-CoA => TG(i-22:0/14:0/i-17:0) + Coenzyme A
DG(i-22:0/14:0/0:0) + Isooctadecanoyl-CoA => TG(i-22:0/14:0/i-18:0) + Coenzyme A
DG(i-22:0/14:0/0:0) + Isotetracosanoyl-CoA => TG(i-22:0/14:0/i-24:0) + Coenzyme A
DG(i-22:0/15:0/0:0) + Pentadecanoyl-CoA => TG(i-22:0/15:0/15:0) + Coenzyme A
DG(i-22:0/15:0/0:0) + Palmityl-CoA => TG(i-22:0/15:0/16:0) + Coenzyme A
DG(i-22:0/15:0/0:0) + Heptadecanoyl-CoA => TG(i-22:0/15:0/17:0) + Coenzyme A
DG(i-22:0/15:0/0:0) + Stearoyl-CoA => TG(i-22:0/15:0/18:0) + Coenzyme A
DG(i-22:0/15:0/0:0) + Anteisotridecanoyl-CoA => TG(i-22:0/15:0/a-13:0) + Coenzyme A
DG(i-22:0/15:0/0:0) + Anteisopentadecanoyl-CoA => TG(i-22:0/15:0/a-15:0) + Coenzyme A
DG(i-22:0/15:0/0:0) + Anteisoheptadecanoyl-CoA => TG(i-22:0/15:0/a-17:0) + Coenzyme A
DG(i-22:0/15:0/0:0) + Isododecanoyl-CoA => TG(i-22:0/15:0/i-12:0) + Coenzyme A
DG(i-22:0/15:0/0:0) + Isotridecanoyl-CoA => TG(i-22:0/15:0/i-13:0) + Coenzyme A
DG(i-22:0/15:0/0:0) + Isotetradecanoyl-CoA => TG(i-22:0/15:0/i-14:0) + Coenzyme A
DG(i-22:0/15:0/0:0) + Isopentadecanoyl-CoA => TG(i-22:0/15:0/i-15:0) + Coenzyme A
DG(i-22:0/15:0/0:0) + Isohexadecanoyl-CoA => TG(i-22:0/15:0/i-16:0) + Coenzyme A
DG(i-22:0/15:0/0:0) + Isoheptadecanoyl-CoA => TG(i-22:0/15:0/i-17:0) + Coenzyme A
DG(i-22:0/15:0/0:0) + Isooctadecanoyl-CoA => TG(i-22:0/15:0/i-18:0) + Coenzyme A
DG(i-22:0/15:0/0:0) + Isotetracosanoyl-CoA => TG(i-22:0/15:0/i-24:0) + Coenzyme A
DG(i-22:0/16:0/0:0) + Palmityl-CoA => TG(i-22:0/16:0/16:0) + Coenzyme A
DG(i-22:0/16:0/0:0) + Heptadecanoyl-CoA => TG(i-22:0/16:0/17:0) + Coenzyme A
DG(i-22:0/16:0/0:0) + Stearoyl-CoA => TG(i-22:0/16:0/18:0) + Coenzyme A
DG(i-22:0/16:0/0:0) + Anteisotridecanoyl-CoA => TG(i-22:0/16:0/a-13:0) + Coenzyme A
DG(i-22:0/16:0/0:0) + Anteisopentadecanoyl-CoA => TG(i-22:0/16:0/a-15:0) + Coenzyme A
DG(i-22:0/16:0/0:0) + Anteisoheptadecanoyl-CoA => TG(i-22:0/16:0/a-17:0) + Coenzyme A
DG(i-22:0/16:0/0:0) + Isododecanoyl-CoA => TG(i-22:0/16:0/i-12:0) + Coenzyme A
DG(i-22:0/16:0/0:0) + Isotridecanoyl-CoA => TG(i-22:0/16:0/i-13:0) + Coenzyme A
DG(i-22:0/16:0/0:0) + Isotetradecanoyl-CoA => TG(i-22:0/16:0/i-14:0) + Coenzyme A
DG(i-22:0/16:0/0:0) + Isopentadecanoyl-CoA => TG(i-22:0/16:0/i-15:0) + Coenzyme A
DG(i-22:0/16:0/0:0) + Isohexadecanoyl-CoA => TG(i-22:0/16:0/i-16:0) + Coenzyme A
DG(i-22:0/16:0/0:0) + Isoheptadecanoyl-CoA => TG(i-22:0/16:0/i-17:0) + Coenzyme A
DG(i-22:0/16:0/0:0) + Isooctadecanoyl-CoA => TG(i-22:0/16:0/i-18:0) + Coenzyme A
DG(i-22:0/16:0/0:0) + Isotetracosanoyl-CoA => TG(i-22:0/16:0/i-24:0) + Coenzyme A
DG(i-22:0/17:0/0:0) + Heptadecanoyl-CoA => TG(i-22:0/17:0/17:0) + Coenzyme A
DG(i-22:0/17:0/0:0) + Stearoyl-CoA => TG(i-22:0/17:0/18:0) + Coenzyme A
DG(i-22:0/17:0/0:0) + Anteisotridecanoyl-CoA => TG(i-22:0/17:0/a-13:0) + Coenzyme A
DG(i-22:0/17:0/0:0) + Anteisopentadecanoyl-CoA => TG(i-22:0/17:0/a-15:0) + Coenzyme A
DG(i-22:0/17:0/0:0) + Anteisoheptadecanoyl-CoA => TG(i-22:0/17:0/a-17:0) + Coenzyme A
DG(i-22:0/17:0/0:0) + Isododecanoyl-CoA => TG(i-22:0/17:0/i-12:0) + Coenzyme A
DG(i-22:0/17:0/0:0) + Isotridecanoyl-CoA => TG(i-22:0/17:0/i-13:0) + Coenzyme A
DG(i-22:0/17:0/0:0) + Isotetradecanoyl-CoA => TG(i-22:0/17:0/i-14:0) + Coenzyme A
DG(i-22:0/17:0/0:0) + Isopentadecanoyl-CoA => TG(i-22:0/17:0/i-15:0) + Coenzyme A
DG(i-22:0/17:0/0:0) + Isohexadecanoyl-CoA => TG(i-22:0/17:0/i-16:0) + Coenzyme A
DG(i-22:0/17:0/0:0) + Isoheptadecanoyl-CoA => TG(i-22:0/17:0/i-17:0) + Coenzyme A
DG(i-22:0/17:0/0:0) + Isooctadecanoyl-CoA => TG(i-22:0/17:0/i-18:0) + Coenzyme A